AGORA2 Staphylococcus aureus subsp aureus IS K: Glutathione metabolism
Organism: Staphylococcus aureus subsp aureus IS K
4 reactions and 3 genes.

1. Alanyl Aminopeptidase (Cys-Gly), EC 3.4.11.1, 3.4.11.2, 3.4.11.23, 3.4.13.-, 3.4.13.18
   L-cysteinylglycine + H2O -> L-cysteine + Glycine  (cytosol)
   Genes: ISK_RS10825 or ISK_RS10230 or ISK_RS05130
   Rhea 28786; KEGG R00899; MetaNetX MNXR95828

2. Gamma-Glutamylcysteine Synthetase, EC 6.3.2.2
   ATP + L-cysteine + L-glutamate -> ADP + gamma-L-Glutamyl-L-cysteine + H+ + phosphate  (cytosol)
   Rhea 13288; KEGG R00894; MetaNetX MNXR100074

3. Glutathione Synthetase, EC 6.3.2.3
   ATP + gamma-L-Glutamyl-L-cysteine + Glycine -> ADP + Reduced glutathione + H+ + phosphate  (cytosol)
   Rhea 13560; KEGG R00497; MetaNetX MNXR100450

4. Gamma-glutamyltransferase, EC 2.3.2.2
   L-cysteinylglycine + L-glutamate -> Reduced glutathione + H2O  (cytosol)
   MetaNetX MNXR31648

Genes: ISK_RS10825, ISK_RS10230, ISK_RS05130